ReconX (opencobra/cobratoolbox): Vitamin C metabolism
Organism: an organism or community that the file does not name
3 reactions and 1 gene.

1. RE2897
   L-ascorbic acid + alpha-tocotrienoxyl radical <=> alpha-tocotrienol + Monodehydroascorbate  (cytosol)
   Genes: ''

2. RE2898
   hydroxyl radical + Monodehydroascorbate <=> water + dehydroascorbic acid  (cytosol)
   Genes: ''

3. RE2899, EC 1.8.5.-
   dehydroascorbic acid + Dihydrolipoate <=> L-ascorbic acid + lipoic acid  (cytosol)
   Genes: ''